BiGGr 562_33453: Folate Metabolism
Organism: Escherichia coli (genome 562.33453)
7 reactions and 8 genes.
The model file names no subsystems; reactions are grouped by the subsystem or pathway that their identifiers have in BiGG, VMH, KEGG or MetaCyc, so a group may be only a fragment of its pathway.

reaction | equation | compartment | EC | gene rule | PMID
Glycolaldehyde dehydrogenase | (Z)-1,2-ethenediol + H2O + NAD(1-) => glycolate + 2 hydron + NADH(2-) | cytosol | 1.2.1.21 | JLAILGFM_02389 | -
methenyltetrahydrofolate cyclohydrolase | H2O + (6R)-5,10-methenyltetrahydrofolate <=> (6R)-10-formyltetrahydrofolate(2-) + hydron | cytosol | 1.5.1.15, 3.5.4.9 | JLAILGFM_03305 | -
formyltetrahydrofolate deformylase | (6R)-10-formyltetrahydrofolate(2-) + H2O => formate + hydron + (6S)-5,6,7,8-tetrahydrofolate(2-) | cytosol | 3.5.1.10 | JLAILGFM_02598 | -
formate-tetrahydrofolate ligase | ATP(4-) + formate + (6S)-5,6,7,8-tetrahydrofolate(2-) => (6R)-10-formyltetrahydrofolate(2-) + ADP(3-) + phosphate | cytosol | 6.3.4.3 | - | -
Glycine Cleavage System | glycine + NAD(1-) + (6S)-5,6,7,8-tetrahydrofolate(2-) => CO2 + (6R)-5,10-methylenetetrahydrofolate(2-) + NADH(2-) + ammonium | cytosol | 1.4.4.2, 1.8.1.4, 2.1.2.10 | JLAILGFM_00886 and JLAILGFM_00887 and JLAILGFM_03741 and JLAILGFM_00885 | -
methylenetetrahydrofolate dehydrogenase (NADP) | (6R)-5,10-methylenetetrahydrofolate(2-) + NADP(3-) <=> (6R)-5,10-methenyltetrahydrofolate + NADPH(4-) | cytosol | 1.5.1.5 | JLAILGFM_03305 | -
Aminomethyltransferase | H2O + (6R)-5,10-methenyltetrahydrofolate => (6S)-5-formyltetrahydrofolate(2-) + hydron | cytosol | 2.1.2.10 | JLAILGFM_01236 | -